De Novo Triacylglycerol Biosynthesis TG(18:3(6Z,9Z,12Z)/22:0/24:0) (SMP0075783, PW076799)

Organism: Bos taurus
Category: Metabolic

Description:
A triglyceride (TG, triacylglycerol, TAG, or triacylglyceride) is an ester derived from glycerol and three fatty acids. Triglycerides are the main constituents of body fat in humans and other animals, as well as vegetable fat. They are also present in the blood to enable the bidirectional transference of adipose fat and blood glucose from the liver, and are a major component of human skin oils (Wikipedia). De novo biosynthesis of triglycerides is also known as the phosphatidic acid pathway, and it is mainly associated with the liver and adipose tissue. All membrane-localized enzymes are coloured dark green in the image. First, dihydroxyacetone phosphate (or glycerone phosphate) from glycolysis is used by the cytosolic enzyme glycerol-3-phosphate dehydrogenase [NAD(+)] to synthesize sn-glycerol 3-phosphate. Second, the mitochondrial outer membrane enzyme glycerol-3-phosphate acyltransferase esterifies an acyl-group to the sn-1 position of sn-glycerol 3-phosphate to form 1-acyl-sn-glycerol 3-phosphate (lysophosphatidic acid or LPA). The next three steps are localized to the endoplasmic reticulum membrane. The enzyme 1-acyl-sn-glycerol-3-phosphate acyltransferase converts LPA into phosphatidic acid (1,2-diacyl-sn-glycerol 3-phosphate) by esterifying an acyl-group to the sn-2 position of the glycerol backbone. Next, magnesium-dependent phosphatidate phosphatase catalyzes the conversion of phosphatidic acid into diacylglycerol. Last, the enzyme diacylglycerol O-acyltransferase synthesizes triacylglycerol from diacylglycerol and a fatty acyl-CoA.

Proteins:
Glycerol-3-phosphate dehydrogenase [NAD(+)], cytoplasmic (GPD1, Q5EA88); Dihydroxyacetone phosphate acyltransferase (GNPAT, A4IF87); Lipin 1 (LPIN1, E1BPE8); Diacylglycerol O-acyltransferase 1 (DGAT1, Q8MK44); 1-acyl-sn-glycerol-3-phosphate acyltransferase alpha (AGPAT1, Q95JH2)

Metabolites:
Coenzyme A; DG(18:3(6Z,9Z,12Z)/22:0/0:0); Dihydroxyacetone phosphate; Docosanoyl-CoA; Glycerol 3-phosphate; Hydrogen Ion; LPA(18:3(6Z,9Z,12Z)/0:0); NAD; NADH; PA(18:3(6Z,9Z,12Z)/22:0); Phosphate; TG(18:3(6Z,9Z,12Z)/22:0/24:0); Tetracosanoyl-CoA; Water; gamma-Linolenoyl-CoA

Reactions and transport:
1. NADH + Dihydroxyacetone phosphate + Hydrogen Ion => NAD + Glycerol 3-phosphate; enzyme: Glycerol-3-phosphate dehydrogenase [NAD(+)], cytoplasmic (GPD1)
2. gamma-Linolenoyl-CoA + Glycerol 3-phosphate => Coenzyme A + LPA(18:3(6Z,9Z,12Z)/0:0); enzyme: Dihydroxyacetone phosphate acyltransferase (GNPAT)
3. Transport: LPA(18:3(6Z,9Z,12Z)/0:0) [Mitochondrial Outer Membrane] => LPA(18:3(6Z,9Z,12Z)/0:0) [Endoplasmic Reticulum Membrane]
4. LPA(18:3(6Z,9Z,12Z)/0:0) + Docosanoyl-CoA => Coenzyme A + PA(18:3(6Z,9Z,12Z)/22:0); enzyme: 1-acyl-sn-glycerol-3-phosphate acyltransferase alpha (AGPAT1)
5. Water + PA(18:3(6Z,9Z,12Z)/22:0) => DG(18:3(6Z,9Z,12Z)/22:0/0:0) + Phosphate; enzyme: Lipin 1 (LPIN1)
6. Tetracosanoyl-CoA + DG(18:3(6Z,9Z,12Z)/22:0/0:0) => Coenzyme A + TG(18:3(6Z,9Z,12Z)/22:0/24:0); enzyme: Diacylglycerol O-acyltransferase 1 (DGAT1)

Linked pathways:
Glycolysis via Dihydroxyacetone phosphate